One subsystem of AGORA 1.03 Citrobacter youngae ATCC 29220, a genome-scale metabolic model of Citrobacter youngae ATCC 29220: 14 reactions and 13 genes.

1. Erythrose 4-phosphate dehydrogenase, EC 1.2.1.72
   D-Erythrose 4-phosphate + H2O + NAD+ <=> 4-Phospho-D-erythronate + 2 H+ + NADH  (cytosol)
   Genes: 500640.5.peg.1257 or 500640.5.peg.1678 or 500640.5.peg.4329

2. Erythronate 4-phosphate (4per) dehydrogenase, EC 1.1.1.290
   4-Phospho-D-erythronate + NAD+ <=> H+ + NADH + 2-Oxo-3-hydroxy-4-phosphobutanoate  (cytosol)
   Genes: 500640.5.peg.2464

3. O-Phospho-4-hydroxy-L-threonine:2-oxoglutarate aminotransferase, EC 2.6.1.52
   L-glutamate(1-) + 2-Oxo-3-hydroxy-4-phosphobutanoate <=> 2-Oxoglutarate + O-Phospho-4-hydroxy-L-threonine  (cytosol)
   Genes: 500640.5.peg.3409

4. 4-Hydroxy-L-threonine synthase, EC 4.2.3, 4.2.3.1
   H2O + O-Phospho-4-hydroxy-L-threonine => 4-Hydroxy-L-threonine + phosphate  (cytosol)
   Genes: 500640.5.peg.807

5. Pyridoxine 5-phosphate synthase
   1-deoxy-D-xylulose 5-phosphate + NAD+ + O-Phospho-4-hydroxy-L-threonine => CO2 + 2 H2O + H+ + NADH + Pyridoxine 5-phosphate + phosphate  (cytosol)
   Genes: 500640.5.peg.2828

6. Pyridoxine 5-Phosphate Oxidase
   O2 + Pyridoxine 5-phosphate => Hydrogen peroxide + Pyridoxal 5-phosphate  (cytosol)
   Genes: 500640.5.peg.1457

7. pyridoxine 5-phosphate oxidase (anaerboic
   NAD+ + Pyridoxine 5-phosphate => H+ + NADH + Pyridoxal 5-phosphate  (cytosol)
   Genes: 500640.5.peg.1457

8. NAD-dependent threonine 4-phosphate dehydrogenase
   NAD+ + O-Phospho-4-hydroxy-L-threonine <=> 2-Amino-3-oxo-4-phosphonooxybutyrate + H+ + NADH  (cytosol)
   Genes: 500640.5.peg.1551 or 500640.5.peg.4302 or 500640.5.peg.855

9. 4-hydroxythreonine-4-phosphate dehydrogenase
   2-Amino-3-oxo-4-phosphonooxybutyrate + H+ => 3-Amino-2-oxopropyl phosphate + CO2  (cytosol)

10. pyridoxine 5-phosphate synthase
   3-Amino-2-oxopropyl phosphate + 1-deoxy-D-xylulose 5-phosphate => 2 H2O + H+ + Pyridoxine 5-phosphate + phosphate  (cytosol)
   Genes: 500640.5.peg.2828

11. Pyridoxamine Kinase, EC 2.7.1.35
   ATP + Pyridoxamine => ADP + H+ + Pyridoxamine 5-phosphate  (cytosol)
   Genes: 500640.5.peg.1459 or 500640.5.peg.2682

12. Pyridoxamine 5-Phosphate Oxidase
   H2O + O2 + Pyridoxamine 5-phosphate => Hydrogen peroxide + Ammonium + Pyridoxal 5-phosphate  (cytosol)
   Genes: 500640.5.peg.1457

13. Pyridoxal Kinase, EC 2.7.1.35
   ATP + Pyridoxal => ADP + H+ + Pyridoxal 5-phosphate  (cytosol)
   Genes: 500640.5.peg.1459 or 500640.5.peg.2682

14. Pyridoxine Kinase, EC 2.7.1.35
   ATP + Pyridoxine => ADP + H+ + Pyridoxine 5-phosphate  (cytosol)
   Genes: 500640.5.peg.1459 or 500640.5.peg.2682

Subsystem: Vitamin B6 metabolism